One subsystem of 157688.7 (emmamglass/ProbioticsAndWomensHealth), a genome-scale metabolic model of Leptotrichia hofstadii: 14 reactions and 14 genes.
The model file names no subsystems; reactions are grouped by the subsystem or pathway that their identifiers have in BiGG, VMH, KEGG or MetaCyc, so a group may be only a fragment of its pathway.
Identifiers like aaxa:NCTC10138_00181 are KEGG genes, often of other species, which seem to stand in for this genome's matching genes.

1. chitobiose N-acetylglucosaminohydrolase, EC 3.2.1.52
   Chitobiose + H2O <-> 2 N-Acetyl-beta-D-glucosamine  (cytosol)
   Genes: aaxa:NCTC10138_00181 or erm:EYR00_13265

2. UDP-N-acetylmuramate:NADP+ oxidoreductase, EC 1.1.1.158, 1.3.1.98
   NADP + UDP-MurNAc <-> NADPH + H+ + UDP-N-acetylglucosamine enolpyruvate  (cytosol)
   Genes: lhf:JCM16775_2356

3. UDP-N-acetylmuramate:NADP+ oxidoreductase, EC 1.1.1.158, 1.3.1.98
   UDP-MurNAc + NAD <-> NADH + H+ + UDP-N-acetylglucosamine enolpyruvate  (cytosol)
   Genes: lhf:JCM16775_2356

4. Protein-N(pai)-phosphohistidine:sugar N(pai)-phosphotransferase, EC 2.7.1.69
   N-Acetylmuramate + Protein N-pros-phosphohistidine <-> 2-acetamido-3-O-[(1R)-1-carboxylatoethyl]-2-deoxy-6-O-phosphonato-beta-D-glucopyranose + Protein histidine  (cytosol)
   Genes: lhf:JCM16775_1111 or lsz:JCM16776_1699

5. N-Acetylmuramate 6-Phosphate Hydro-Lyase (N-Acetyl-D-Glucosamine 6-Phosphate Forming), EC 4.2.1.126
   2-acetamido-3-O-[(1R)-1-carboxylatoethyl]-2-deoxy-6-O-phosphonato-beta-D-glucopyranose + H2O <-> D-Lactate + N-Acetyl-D-glucosamine 6-phosphate  (cytosol)
   Genes: lhf:JCM16775_1178

6. N-Acetyl-D-glucosamine 6-phosphate 2-epimerase, EC 5.1.3.9
   N-Acetyl-D-glucosamine 6-phosphate <-> N-Acetylmannosamine 6-phosphate  (cytosol)
   Genes: lhf:JCM16775_0614

7. N-Acetyl-D-glucosamine-6-phosphate amidohydrolase, EC 3.5.1.25
   H2O + N-Acetyl-D-glucosamine 6-phosphate <-> Acetate + D-Glucosamine phosphate  (cytosol)
   Genes: lhf:JCM16775_2290

8. Phosphoglucosamine Mutase, EC 5.4.2.10
   D-Glucosamine phosphate <-> D-Glucosamine1-phosphate  (cytosol)
   Genes: lhf:JCM16775_0472

9. Glucosamine-1-Phosphate N-Acetyltransferase, EC 2.3.1.157
   Acetyl-CoA + D-Glucosamine1-phosphate -> CoA + H+ + N-Acetyl-D-glucosamine1-phosphate  (cytosol)
   Genes: lhf:JCM16775_0270

10. Udp-N-Acetylglucosamine Diphosphorylase, EC 2.7.7.23
   N-Acetyl-D-glucosamine1-phosphate + UTP <-> PPi + UDP-N-acetylglucosamine  (cytosol)
   Genes: lhf:JCM16775_0270

11. Phosphoenolpyruvate:Udp-N-Acetyl-D-Glucosamine 1-Carboxyvinyl-Transferase, EC 2.5.1.7
   UDP-N-acetylglucosamine + Phosphoenolpyruvate -> UDP-N-acetylglucosamine enolpyruvate + Phosphate  (cytosol)
   Genes: lhf:JCM16775_0643

12. D-Glucosamine-6-Phosphate Aminohydrolase (Ketol Isomerizing), EC 3.5.99.6
   H2O + D-Glucosamine phosphate <-> NH3 + 6-O-phosphonato-beta-D-fructofuranose  (cytosol)
   Genes: lhf:JCM16775_2291

13. Glucosamine-Phosphate N-Acetyltransferase, EC 2.3.1.4
   Acetyl-CoA + D-Glucosamine phosphate -> CoA + H+ + N-Acetyl-D-glucosamine 6-phosphate  (cytosol)
   Genes: ncl:C5F47_02770

14. Udp-4-Deoxy-4-Formamido-L-Arabinose:Undecaprenyl-Phosphate 4-Deoxy-4-Formamido-L-Arabinosyltransferase, EC 2.4.2.-, 2.7.8.30
   UDP-L-Ara4FN + H+ + Undecaprenylphosphate <-> Undecaprenyl phosphate alpha-L-Ara4FN + UDP  (cytosol)
   Genes: gpi:GPICK_12615

Subsystem: Amino sugar and nucleotide sugar metabolism